Lactobacillus_SEED_model (BioSystemsUM/merlinv4_paper): Thiamine metabolism
Organism: Lactiplantibacillus plantarum WCFS1
8 reactions and 7 genes.
The model file names no subsystems; reactions are grouped by the subsystem or pathway that their identifiers have in BiGG, VMH, KEGG or MetaCyc, so a group may be only a fragment of its pathway.

1. ATP thiamine diphosphotransferase, EC 2.7.6.2
   ATP + Thiamin <-> AMP + TPP + H+  (cytosol_0)
   Genes: lp_1622

2. ATP:thiamin-phosphate phosphotransferase, EC 2.7.4.16
   ATP + H+ + Thiamine phosphate <-> ADP + TPP  (cytosol_0)
   Genes: lp_1733

3. Thiamin hydrolase, EC 3.5.99.2
   H2O + Thiamin -> H+ + Toxopyrimidine + 4-Methyl-5--2-hydroxyethyl-thiazole  (cytosol_0)
   Genes: lp_0226

4. ATP:4-amino-5-hydroxymethyl-2-methylpyrimidine 5-phosphotransferase, EC 2.7.1.49
   ATP + Toxopyrimidine <-> ADP + H+ + 4-Amino-5-phosphomethyl-2-methylpyrimidine  (cytosol_0)
   Genes: lp_0114

5. ATP:4-amino-2-methyl-5-phosphomethylpyrimidine phosphotransferase, EC 2.7.4.7
   ATP + H+ + 4-Amino-5-phosphomethyl-2-methylpyrimidine <-> ADP + 4-Amino-2-methyl-5-diphosphomethylpyrimidine  (cytosol_0)
   Genes: lp_0114

6. 2 methyl 4 amino 5 hydroxymethylpyrimidine diphosphate 4 methyl 5 2 phosphoethyl thiazole 2 methyl 4 aminopyridine 5 methenyltransferase, EC 2.5.1.3
   4-Methyl-5--2-phosphoethyl-thiazole + 4-Amino-2-methyl-5-diphosphomethylpyrimidine <-> PPi + Thiamine phosphate  (cytosol_0)
   Genes: lp_0115

7. ATP:4-methyl-5-(2-hydroxyethyl)-thiazole 2-phosphotransferase, EC 2.7.1.50
   ATP + 4-Methyl-5--2-hydroxyethyl-thiazole <-> ADP + H+ + 4-Methyl-5--2-phosphoethyl-thiazole  (cytosol_0)
   Genes: lp_0113

8. 1-Deoxy-D-xylulose-5-phosphate pyruvate-lyase (carboxylating), EC 2.2.1.7
   Pyruvate + H+ + Glyceraldehyde3-phosphate -> CO2 + 1-deoxy-D-xylulose5-phosphate  (cytosol_0)
   Genes: lp_2610